# Cardiolipin Biosynthesis CL(i-12:0/a-13:0/i-22:0/25:0) (SMP0542327)

Organism: Bos taurus
Category: Metabolite Pathway / Metabolic
Propagated by homology from SMP0357391

## Reactions among these elements
1. Dihydroxyacetone phosphate + NADH => Glycerol 3-phosphate + NAD; catalyst: Glycerol-3-phosphate dehydrogenase [NAD(+)], cytoplasmic (GPD1)
2. Isododecanoyl-CoA + Glycerol 3-phosphate => Coenzyme A + LysoPA(i-12:0/0:0); catalyst: Glycerol-3-phosphate acyltransferase
3. LysoPA(i-12:0/0:0) + Anteisotridecanoyl-CoA => PA(i-12:0/a-13:0) + Coenzyme A; catalyst: 1-Acyl-sn-glycerol-3-phosphate acyltransferase epsilon
4. Cytidine triphosphate + PA(i-12:0/a-13:0) => Pyrophosphate + CDP-DG(i-12:0/a-13:0); catalyst: Phosphatidate cytidylyltransferase 2
5. CDP-DG(i-12:0/a-13:0) + Glycerol 3-phosphate => PGP(i-12:0/a-13:0) + Cytidine monophosphate; catalyst: CDP-diacylglycerol--glycerol-3-phosphate 3-phosphatidyltransferase, mitochondrial

## Proteins
Glycerol-3-phosphate dehydrogenase [NAD(+)], cytoplasmic (GPD1, Q5EA88); Glycerol-3-phosphate dehydrogenase [NAD(+)], cytoplasmic (GPD1, Q2HJE6); Phosphatidate cytidylyltransferase 2 (CDS2, A0JNC1); CDP-diacylglycerol--glycerol-3-phosphate 3-phosphatidyltransferase, mitochondrial (PGS1, Q2KJ28); Glycerol-3-phosphate acyltransferase; 1-Acyl-sn-glycerol-3-phosphate acyltransferase epsilon; Phosphatidylglycerophosphatase and protein-tyrosine phosphatase 1; Cardiolipin synthase

## Genes in the diagram
GPAM, AGPAT4, PTPMT1, CRLS1

## Metabolites
Anteisotridecanoyl-CoA; CDP-DG(i-12:0/a-13:0); Coenzyme A; Cytidine monophosphate; Cytidine triphosphate; Dihydroxyacetone phosphate; Glycerol 3-phosphate; Hydrogen Ion; Isododecanoyl-CoA; LysoPA(i-12:0/0:0); NAD; NADH; PA(i-12:0/a-13:0); PG(16:0/16:0); PGP(i-12:0/a-13:0); Phosphate; Pyrophosphate; Water

## Description
Cardiolipin (CL) is an important component of the inner mitochondrial membrane where it constitutes about 20% of the total lipid composition. It is essential for the optimal function of numerous enzymes that are involved in mitochondrial energy metabolism (Wikipedia). Cardiolipin biosynthesis occurs mainly in the mitochondria, but there also exists an alternative synthesis route for CDP-diacylglycerol that takes place in the endoplasmic reticulum. This second route may supplement this pathway. All membrane-localized enzymes are coloured dark green in the image. First, dihydroxyacetone phosphate (or glycerone phosphate) from glycolysis is used by the cytosolic enzyme glycerol-3-phosphate dehydrogenase [NAD(+)] to synthesize sn-glycerol 3-phosphate. Second, the mitochondrial outer membrane enzyme glycerol-3-phosphate acyltransferase esterifies an acyl-group to the sn-1 position of sn-glycerol 3-phosphate to form 1-acyl-sn-glycerol 3-phosphate (lysophosphatidic acid or LPA). Third, the enzyme 1-acyl-sn-glycerol-3-phosphate acyltransferase converts LPA into phosphatidic acid (PA or 1,2-diacyl-sn-glycerol 3-phosphate) by esterifying an acyl-group to the sn-2 position of the glycerol backbone. PA is then transferred to the inner mitochondrial membrane to continue cardiolipin synthesis. Fourth, magnesium-dependent phosphatidate cytidylyltransferase catalyzes the conversion of PA into CDP-diacylglycerol. Fifth, CDP-diacylglycerol--glycerol-3-phosphate 3-phosphatidyltransferase synthesizes phosphatidylglycerophosphate (PGP). Sixth, phosphatidylglycerophosphatase and protein-tyrosine phosphatase dephosphorylates PGP to form phosphatidylglycerol (PG). Last, cardiolipin synthase catalyzes the synthesis of cardiolipin by transferring a phosphatidyl group from a second CDP-diacylglycerol to PG. It requires a divalent metal cation cofactor.

## References
PMID 16305752, PMID 16276094, PMID 19393038